AGORA2 Salmonella enterica subsp enterica serovar Enteritidis str 2010K 0669: Urea cycle
Organism: Salmonella enterica subsp enterica serovar Enteritidis str 2010K 0669
7 reactions and 10 genes.

reaction | equation | compartment | EC | gene rule | PMID
ACGS: N-acetylglutamate synthase | Acetyl-CoA + L-glutamate → N-acetyl-L-glutamate(2-) + CoA + H+ | cytosol | 2.3.1.1 | 1182757.3.1880_1.peg | -
ACODAr: Acetylornithine deacetylase, reversible | N(2)-acetyl-L-ornithine + H2O ⇌ Acetate + Ornithine | cytosol | 3.5.1.14, 3.5.1.16 | 1182757.3.1107_10.peg or 1182757.3.2721_8.peg or 1182757.3.3983_14.peg | -
OCBT: ornithine carbamoyltransferase | Carbamoyl phosphate + Ornithine ⇌ L-citrulline + H+ + phosphate | cytosol | 2.1.3.3 | 1182757.3.2161_21.peg or 1182757.3.2167_21.peg | -
ORNDC: Ornithine Decarboxylase | H+ + Ornithine → CO2 + Putrescine | cytosol | 4.1.1.17 | YQY_RS0106780 or YQY_RS0109940 | -
SPMS: Spermidine Synthase | S-Adenosylmethioninamine + Putrescine → 5-Methylthioadenosine + H+ + Spermidine | cytosol | 2.5.1.16 | YQY_RS0116445 | -
AGPR: N-acetyl-g-glutamyl-phosphate reductase | 2-acetamido-5-oxopentanoate + NADP+ + phosphate ⇌ N-acetyl-L-gamma-glutamyl phosphate(3-) + H+ + NADPH | cytosol | 1.2.1.38 | 1182757.3.3804.peg | -
G5SADs: L-Glutamate 5-Semialdehyde Dehydratase (Spontaneous) | L-Glutamate 5-semialdehyde → 1-Pyrroline-5-carboxylate + H2O + H+ | cytosol | - | - | -

Genes: 1182757.3.1880_1.peg, 1182757.3.1107_10.peg, 1182757.3.2721_8.peg, 1182757.3.3983_14.peg, 1182757.3.3804.peg, 1182757.3.2161_21.peg, 1182757.3.2167_21.peg, YQY_RS0106780, YQY_RS0109940, YQY_RS0116445